Phagosome in an organism that the file does not name
Subsystem of ecModel_batch_curated (Yeast-Species-GEMs, ec_yHMPu5000034710_Kluyveromyces_dobzhanskii_GEM), a genome-scale metabolic model of an organism that the file does not name. It holds 10 reactions and 15 genes.

reaction | equation | compartment | EC | gene rule | PMID
r_2876: PI 3-P 5-kinase (1-16:0, 2-16:1), vacuolar membrane | ATP + 1-phosphatidyl-1D-myo-inositol 3-phosphate (1-16:0, 2-16:1) → H+ + ADP + 1-phosphatidyl-1D-myo-inositol 3,5-bisphosphate (1-16:0, 2-16:1) | vacuolar membrane | 2.7.1.150 | A0A0A8L422_9SACH | -
r_2877: PI 3-P 5-kinase (1-16:1, 2-16:1), vacuolar membrane | ATP + 1-phosphatidyl-1D-myo-inositol 3-phosphate (1-16:1, 2-16:1) → H+ + ADP + 1-phosphatidyl-1D-myo-inositol 3,5-bisphosphate (1-16:1, 2-16:1) | vacuolar membrane | 2.7.1.150 | A0A0A8L422_9SACH | -
r_2878: PI 3-P 5-kinase (1-18:0, 2-16:1), vacuolar membrane | ATP + 1-phosphatidyl-1D-myo-inositol 3-phosphate (1-18:0, 2-16:1) → H+ + ADP + 1-phosphatidyl-1D-myo-inositol 3,5-bisphosphate (1-18:0, 2-16:1) | vacuolar membrane | 2.7.1.150 | A0A0A8L422_9SACH | -
r_2879: PI 3-P 5-kinase (1-18:1, 2-16:1), vacuolar membrane | ATP + 1-phosphatidyl-1D-myo-inositol 3-phosphate (1-18:1, 2-16:1) → H+ + ADP + 1-phosphatidyl-1D-myo-inositol 3,5-bisphosphate (1-18:1, 2-16:1) | vacuolar membrane | 2.7.1.150 | A0A0A8L422_9SACH | -
r_2880: PI 3-P 5-kinase (1-16:0, 2-18:1), vacuolar membrane | ATP + 1-phosphatidyl-1D-myo-inositol 3-phosphate (1-16:0, 2-18:1) → H+ + ADP + 1-phosphatidyl-1D-myo-inositol 3,5-bisphosphate (1-16:0, 2-18:1) | vacuolar membrane | 2.7.1.150 | A0A0A8L422_9SACH | -
r_2881: PI 3-P 5-kinase (1-16:1, 2-18:1), vacuolar membrane | ATP + 1-phosphatidyl-1D-myo-inositol 3-phosphate (1-16:1, 2-18:1) → H+ + ADP + 1-phosphatidyl-1D-myo-inositol 3,5-bisphosphate (1-16:1, 2-18:1) | vacuolar membrane | 2.7.1.150 | A0A0A8L422_9SACH | -
r_2882: PI 3-P 5-kinase (1-18:0, 2-18:1), vacuolar membrane | ATP + 1-phosphatidyl-1D-myo-inositol 3-phosphate (1-18:0, 2-18:1) → H+ + ADP + 1-phosphatidyl-1D-myo-inositol 3,5-bisphosphate (1-18:0, 2-18:1) | vacuolar membrane | 2.7.1.150 | A0A0A8L422_9SACH | -
r_2883: PI 3-P 5-kinase (1-18:1, 2-18:1), vacuolar membrane | ATP + 1-phosphatidyl-1D-myo-inositol 3-phosphate (1-18:1, 2-18:1) → H+ + ADP + 1-phosphatidyl-1D-myo-inositol 3,5-bisphosphate (1-18:1, 2-18:1) | vacuolar membrane | 2.7.1.150 | A0A0A8L422_9SACH | -
r_1085: V-ATPase, Golgi | ATP [cytoplasm] + H+ [cytoplasm] + H2O [cytoplasm] → ADP [cytoplasm] + 2 H+ [Golgi] + phosphate [cytoplasm] | several | 3.1.-.-, 3.6.3.14 | (A0A0A8L670_9SACH and A0A0A8LBT6_9SACH and A0A0A8LA97_9SACH and A0A0A8L8F3_9SACH and A0A0A8L233_9SACH and A0A0A8L958_9SACH and A0A0A8L2D4_9SACH and A0A0A8LDM9_9SACH and A0A0A8KZT5_9SACH and A0A0A8L2D7_9SACH and A0A0A8LAX2_9SACH and A0A0A8L509_9SACH and A0A0A8L7Z3_9SACH) or (A0A0A8L670_9SACH and A0A0A8LBT6_9SACH and A0A0A8LA97_9SACH and A0A0A8L8F3_9SACH and A0A0A8L233_9SACH and A0A0A8L958_9SACH and A0A0A8L2D4_9SACH and A0A0A8LDM9_9SACH and A0A0A8KZT5_9SACH and A0A0A8LDW6_9SACH and A0A0A8LAX2_9SACH and A0A0A8L509_9SACH and A0A0A8L7Z3_9SACH) | -
r_1086: V-ATPase, vacuole | ATP [cytoplasm] + H+ [cytoplasm] + H2O [cytoplasm] → ADP [cytoplasm] + 2 H+ [vacuole] + phosphate [cytoplasm] | several | 3.1.-.-, 3.6.3.14 | (A0A0A8L670_9SACH and A0A0A8LBT6_9SACH and A0A0A8LA97_9SACH and A0A0A8L8F3_9SACH and A0A0A8L233_9SACH and A0A0A8L958_9SACH and A0A0A8L2D4_9SACH and A0A0A8LDM9_9SACH and A0A0A8KZT5_9SACH and A0A0A8L2D7_9SACH and A0A0A8LAX2_9SACH and A0A0A8L509_9SACH and A0A0A8L7Z3_9SACH) or (A0A0A8L670_9SACH and A0A0A8LBT6_9SACH and A0A0A8LA97_9SACH and A0A0A8L8F3_9SACH and A0A0A8L233_9SACH and A0A0A8L958_9SACH and A0A0A8L2D4_9SACH and A0A0A8LDM9_9SACH and A0A0A8KZT5_9SACH and A0A0A8LDW6_9SACH and A0A0A8LAX2_9SACH and A0A0A8L509_9SACH and A0A0A8L7Z3_9SACH) | -